Fatty acid biosynthesis in Halanaerobium hydrogeniformans
Subsystem of KBase model GCF_000166415.1, a genome-scale metabolic model of Halanaerobium hydrogeniformans. It holds 19 reactions and 11 genes.
The model file names no subsystems; reactions are grouped by the subsystem or pathway that their identifiers have in BiGG, VMH, KEGG or MetaCyc, so a group may be only a fragment of its pathway.

1. biotin-carboxyl-carrier-protein:carbon-dioxide ligase (ADP-forming), EC 6.3.4.14
   ATP + H2CO3 + Holo-[carboxylase] ⇌ ADP + Phosphate + H+ + Carboxybiotin-carboxyl-carrier protein  (cytosol)
   Genes: HALSA_RS10000
   KEGG R04385

2. [Acyl-carrier-protein] acetyltransferase
   CoA + H+ + hexadecanoyl-acp ⇌ Palmitoyl-CoA + ACP  (cytosol)
   Genes: HALSA_RS05580

3. Malonyl-CoA:[acyl-carrier-protein] S-malonyltransferase, EC 2.3.1.39, 2.3.1.85, 2.3.1.86
   H+ + Malonyl-CoA + ACP ⇌ CoA + Malonyl-acyl-carrierprotein-  (cytosol)
   Genes: HALSA_RS05580
   KEGG R01626

4. butyryl-[acyl-carrier protein]:malonyl-[acyl-carrier-protein] C-acyltransferase (decarboxylating), EC 2.3.1.179, 2.3.1.180, 2.3.1.41
   Butyryl-ACP + Malonyl-acyl-carrierprotein- → CO2 + 3-Oxohexanoyl-[acp] + ACP  (cytosol)
   Genes: HALSA_RS05585 and HALSA_RS05575
   KEGG R04952

5. (3R)-3-Hydroxyhexanoyl-[acyl-carrier-protein]:NADP+ oxidoreductase, EC 1.1.1.100, 2.3.1.85, 2.3.1.86
   NADP + D-3-Hydroxyhexanoyl-[acp] ⇌ NADPH + 3-Oxohexanoyl-[acp]  (cytosol)
   Genes: HALSA_RS06060 and HALSA_RS00895 and HALSA_RS01600 and HALSA_RS02905 and HALSA_RS07880 and HALSA_RS03430
   KEGG R04953

6. acetyl-CoA:[acyl-carrier-protein] S-acetyltransferase, EC 2.3.1.179, 2.3.1.180, 2.3.1.38
   Acetyl-CoA + ACP ⇌ CoA + Acetyl-ACP  (cytosol)
   Genes: HALSA_RS05585 and HALSA_RS05575
   KEGG R01624

7. Acyl-[acyl-carrier-protein]:malonyl-[acyl-carrier-protein] C-acyltransferase (decarboxylating), EC 2.3.1.179, 2.3.1.180, 2.3.1.41
   Malonyl-acyl-carrierprotein- + Acetyl-ACP → CO2 + Acetoacetyl-ACP + ACP  (cytosol)
   Genes: HALSA_RS05575 and HALSA_RS05585
   KEGG R04355

8. (3R)-3-Hydroxybutanoyl-[acyl-carrier protein]:NADP+ oxidoreductase, EC 1.1.1.100, 2.3.1.85, 2.3.1.86
   NADP + (R)-3-Hydroxybutanoyl-[acyl-carrier protein] ⇌ NADPH + Acetoacetyl-ACP  (cytosol)
   Genes: HALSA_RS06060 and HALSA_RS00895 and HALSA_RS01600 and HALSA_RS02905 and HALSA_RS07880 and HALSA_RS03430
   KEGG R04533

9. hexanoyl-[acyl-carrier protein]:malonyl-[acyl-carrier-protein] C-acyltransferase (decarboxylating), EC 2.3.1.179, 2.3.1.180, 2.3.1.41
   H+ + Hexanoyl-ACP + Malonyl-acyl-carrierprotein- → CO2 + 3-oxooctanoyl-acp + ACP  (cytosol)
   Genes: HALSA_RS05575 and HALSA_RS05585
   KEGG R04957

10. (3R)-3-Hydroxyoctanoyl-[acyl-carrier-protein]:NADP+ oxidoreductase, EC 1.1.1.100, 2.3.1.85, 2.3.1.86
   NADP + (R)-3-Hydroxyoctanoyl-[acyl-carrier protein] ⇌ NADPH + H+ + 3-oxooctanoyl-acp  (cytosol)
   Genes: HALSA_RS06060 and HALSA_RS00895 and HALSA_RS01600 and HALSA_RS02905 and HALSA_RS07880 and HALSA_RS03430
   KEGG R04536

11. Decanoyl-[acyl-carrier protein]:malonyl-[acyl-carrier-protein] C-acyltransferase (decarboxylating), EC 2.3.1.179, 2.3.1.180, 2.3.1.41
   Decanoyl-ACP + Malonyl-acyl-carrierprotein- → CO2 + 3-oxododecanoyl-acp + ACP  (cytosol)
   Genes: HALSA_RS05585 and HALSA_RS05575
   KEGG R04963

12. (3R)-3-Hydroxydodecanoyl-[acyl-carrier-protein]:NADP+ oxidoreductase, EC 1.1.1.100, 2.3.1.85, 2.3.1.86
   NADP + D-3-Hydroxydodecanoyl-[acp] ⇌ NADPH + 3-oxododecanoyl-acp  (cytosol)
   Genes: HALSA_RS06060 and HALSA_RS00895 and HALSA_RS01600 and HALSA_RS02905 and HALSA_RS07880 and HALSA_RS03430
   KEGG R04964

13. dodecanoyl-[acyl-carrier-protein]:malonyl-[acyl-carrier-protein] C-acyltransferase (decarboxylating), EC 2.3.1.179, 2.3.1.180, 2.3.1.41
   Dodecanoyl-ACP + Malonyl-acyl-carrierprotein- → CO2 + 3-oxotetradecanoyl-acp + ACP  (cytosol)
   Genes: HALSA_RS05575 and HALSA_RS05585
   KEGG R04726

14. (3R)-3-Hydroxytetradecanoyl-[acyl-carrier-protein]:NADP+ oxidoreductase, EC 1.1.1.100, 2.3.1.85, 2.3.1.86
   NADP + HMA ⇌ NADPH + 3-oxotetradecanoyl-acp  (cytosol)
   Genes: HALSA_RS06060 and HALSA_RS00895 and HALSA_RS01600 and HALSA_RS02905 and HALSA_RS07880 and HALSA_RS03430
   KEGG R04566

15. Tetradecanoyl-[acyl-carrier protein]:malonyl-[acyl-carrier-protein] C-acyltransferase (decarboxylating), EC 2.3.1.179, 2.3.1.180, 2.3.1.41
   Myristoyl-ACP + Malonyl-acyl-carrierprotein- → CO2 + 3-oxohexadecanoyl-acp + ACP  (cytosol)
   Genes: HALSA_RS05585 and HALSA_RS05575
   KEGG R04968

16. (3R)-3-Hydroxypalmitoyl-[acyl-carrier-protein]:NADP+ oxidoreductase, EC 1.1.1.100, 2.3.1.85, 2.3.1.86
   NADP + R-3-hydroxypalmitoyl-acyl-carrierprotein- ⇌ NADPH + 3-oxohexadecanoyl-acp  (cytosol)
   Genes: HALSA_RS06060 and HALSA_RS00895 and HALSA_RS01600 and HALSA_RS02905 and HALSA_RS07880 and HALSA_RS03430
   KEGG R04543

17. Octanoyl-[acyl-carrier protein]:malonyl-[acyl-carrier-protein] C-acyltransferase (decarboxylating), EC 2.3.1.179, 2.3.1.180, 2.3.1.41
   Octanoyl-ACP + Malonyl-acyl-carrierprotein- → CO2 + 3-oxodecanoyl-acp + ACP  (cytosol)
   Genes: HALSA_RS05585 and HALSA_RS05575
   KEGG R04960

18. (3R)-3-Hydroxydecanoyl-[acyl-carrier-protein]:NADP+ oxidoreductase, EC 1.1.1.100, 2.3.1.85, 2.3.1.86
   NADP + (R)-3-Hydroxydecanoyl-[acyl-carrier protein] ⇌ NADPH + H+ + 3-oxodecanoyl-acp  (cytosol)
   Genes: HALSA_RS06060 and HALSA_RS00895 and HALSA_RS01600 and HALSA_RS02905 and HALSA_RS07880 and HALSA_RS03430
   KEGG R04534

19. Acetyl-CoA:carbon-dioxide ligase (ADP-forming), EC 6.4.1.2
   ATP + Acetyl-CoA + H2CO3 ⇌ ADP + Phosphate + H+ + Malonyl-CoA  (cytosol)
   Genes: HALSA_RS10615
   KEGG R00742

Genes: HALSA_RS05585, HALSA_RS05575, HALSA_RS10000, HALSA_RS05580, HALSA_RS06060, HALSA_RS00895, HALSA_RS01600, HALSA_RS02905, HALSA_RS07880, HALSA_RS03430, HALSA_RS10615